Murein Recycling in Polyangium brachysporum DSM 7029
Subsystem of EMBL GEMs Polyangium brachysporum DSM 7029, a genome-scale metabolic model of Polyangium brachysporum DSM 7029. It holds 29 reactions and 22 genes.
The model file names no subsystems; reactions are grouped by the subsystem or pathway that their identifiers have in BiGG, VMH, KEGG or MetaCyc, so a group may be only a fragment of its pathway.

- H2O + Two disacharide linked murein units, pentapeptide crosslinked tetrapeptide (A2pm->D-ala) (middle of chain) -> Two linked disacharide pentapeptide and tetrapeptide murein units (uncrosslinked, middle of chain) in the periplasm. Murein D,D-endopeptidase (murein5px4p) (periplasm), encoded by WP_053014005.1 or WP_083438653.1.
- H2O + Three disacharide linked murein units (tetrapeptide crosslinked tetrapeptide (A2pm->D-ala) & tetrapeptide corsslinked tetrapeptide (A2pm->D-ala)) (middle of chain) -> Three disacharide linked murein units (tetrapeptide crosslinked tetrapeptide (A2pm->D-ala), one uncrosslinked tetrapaptide) (middle of chain) in the periplasm. Murein D,D-endopeptidase (murein4px4px4p) (periplasm), encoded by WP_053014005.1 or WP_083438653.1.
- Three disacharide linked murein units (tetrapeptide crosslinked tetrapeptide (A2pm->D-ala), one uncrosslinked tetrapaptide) (middle of chain) -> N-Acetyl-D-glucosamine(anhydrous)N-Acetylmuramyl-tetrapeptide + Two disacharide linked murein units, tetrapeptide corsslinked tetrapeptide (A2pm->D-ala) (middle of chain) in the periplasm. Murein lytic transglycosylase (murein4px4p4p) (periplasm), encoded by WP_047193400.1 or WP_047194263.1 or WP_047194654.1 or WP_047196456.1 or WP_083438146.1 or WP_083438221.1 or WP_083438554.1 or WP_083438572.1.
- N-Acetyl-D-glucosamine(anhydrous)N-Acetylmuramyl-tetrapeptide + H2O -> L-alanine-D-glutamate-meso-2,6-diaminoheptanedioate-D-alanine + N-Acetyl-D-glucosamine(anhydrous)N-Acetylmuramic acid in the periplasm. N-Acetyl-D-glucosamine(anhydrous)N-Acetylmuramyl-tetrapeptide amidase (periplasm), encoded by WP_047195468.1.
- N-Acetyl-D-glucosamine(anhydrous)N-Acetylmuramic acid [periplasm] + H+ [periplasm] -> N-Acetyl-D-glucosamine(anhydrous)N-Acetylmuramic acid [cytosol] + H+ [cytosol]. GlcNAc-anhMurNAc transport in via proton symport (periplasm), encoded by WP_047193034.1.
- N-Acetyl-D-glucosamine(anhydrous)N-Acetylmuramic acid + H2O -> N-Acetyl-D-glucosamine + 1,6-anhydrous-N-Acetylmuramate in the cytosol. N-Acetyl-D-glucosamine(anhydrous)N-Acetylmuramyl beta -1,4-N-acetylglucosaminidase, encoded by WP_047196346.1.
- N-Acetyl-D-glucosamine + ATP -> N-Acetyl-D-glucosamine 6-phosphate + ADP + H+ in the cytosol. N-acetylglucosamine kinase (EC 2.7.1.59), no gene assigned.
- 1,6-anhydrous-N-Acetylmuramate + ATP + H2O -> N-acetylmuramate 6-phosphate + ADP + H+ in the cytosol. 1,6-anhydrous-N-Acetylmuramate kinase, encoded by WP_047196638.1.
- N-Acetyl-D-glucosamine(anhydrous)N-Acetylmuramyl-tetrapeptide [periplasm] + H+ [periplasm] -> N-Acetyl-D-glucosamine(anhydrous)N-Acetylmuramyl-tetrapeptide [cytosol] + H+ [cytosol]. GlcNAc-anhMurNAc tetrapeptide transport in via proton symport (periplasm), encoded by WP_047193034.1.
- N-Acetyl-D-glucosamine(anhydrous)N-Acetylmuramyl-tetrapeptide + H2O -> L-alanine-D-glutamate-meso-2,6-diaminoheptanedioate-D-alanine + N-Acetyl-D-glucosamine(anhydrous)N-Acetylmuramic acid in the cytosol. N-Acetyl-D-glucosamine(anhydrous)N-Acetylmuramyl-tetrapeptide amidase, encoded by WP_047193752.1.
- L-alanine-D-glutamate-meso-2,6-diaminoheptanedioate-D-alanine + H2O -> L-alanine-D-glutamate-meso-2,6-diaminoheptanedioate + D-Alanine in the cytosol. Tetrapeptide L,D-carboxypeptidase, encoded by WP_083438249.1.
- L-alanine-D-glutamate-meso-2,6-diaminoheptanedioate + ATP + UDP-N-acetylmuramate -> ADP + H+ + Phosphate + UDP-N-acetylmuramoyl-L-alanyl-D-gamma-glutamyl-meso-2,6-diaminopimelate in the cytosol. UDP-N-acetylmuramate:L-alanyl-gamma-D-glutamyl-meso-diaminopimelate ligase, encoded by WP_047193770.1.
- L-alanine-D-glutamate-meso-2,6-diaminoheptanedioate-D-alanine + ATP + UDP-N-acetylmuramate -> ADP + H+ + Phosphate + UDP-N-acetylmuramoyl-L-alanyl-D-gamma-glutamyl-meso-2,6-diaminopimelate-D-alanine in the cytosol. UDP-N-acetylmuramate:L-alanyl-gamma-D-glutamyl-meso-diaminopimelate-D-alanine ligase, encoded by WP_047193770.1.
- H2O + UDP-N-acetylmuramoyl-L-alanyl-D-gamma-glutamyl-meso-2,6-diaminopimelate-D-alanine -> D-Alanine + UDP-N-acetylmuramoyl-L-alanyl-D-gamma-glutamyl-meso-2,6-diaminopimelate in the cytosol. UDP-N-acetylmuramoyl-L-alanyl-D-gamma-glutamyl-meso-2,6-diaminopimelate-D-alanine L,D-carboxypeptidase, encoded by WP_083438249.1.
- N-Acetyl-D-glucosamine(anhydrous)N-Acetylmuramyl-tetrapeptide + H2O -> D-Alanine + N-Acetyl-D-glucosamine(anhydrous)N-Acetylmuramyl-tripeptide in the cytosol. N-Acetyl-D-glucosamine(anhydrous)N-Acetylmuramyl-tetrapeptide L,D-carboxypeptidase, encoded by WP_083438249.1.
- N-Acetyl-D-glucosamine(anhydrous)N-Acetylmuramyl-tripeptide + H2O -> L-alanine-D-glutamate-meso-2,6-diaminoheptanedioate + N-Acetyl-D-glucosamine(anhydrous)N-Acetylmuramic acid in the cytosol. N-Acetyl-D-glucosamine(anhydrous)N-Acetylmuramyl-tripeptide amidase, encoded by WP_047193752.1.
- N-Acetyl-D-glucosamine(anhydrous)N-Acetylmuramyl-tripeptide + H2O -> N-Acetyl-D-glucosamine + 1,6-anhydrous-N-Acetylmuramyl-tripeptide in the cytosol. N-Acetyl-D-glucosamine(anhydrous)N-Acetylmuramyl-tripeptide beta -1,4-N-acetylglucosaminidase, encoded by WP_047196346.1.
- 1,6-anhydrous-N-Acetylmuramyl-tripeptide + H2O -> L-alanine-D-glutamate-meso-2,6-diaminoheptanedioate + 1,6-anhydrous-N-Acetylmuramate in the cytosol. Anhydrous-N-Acetylmuramyl-tripeptide amidase, encoded by WP_047193752.1.
- N-Acetyl-D-glucosamine(anhydrous)N-Acetylmuramyl-tetrapeptide + H2O -> N-Acetyl-D-glucosamine + 1,6-anhydrous-N-Acetylmuramyl-tetrapeptide in the cytosol. N-Acetyl-D-glucosamine(anhydrous)N-Acetylmuramyl-tetrapeptide beta -1,4-N-acetylglucosaminidase, encoded by WP_047196346.1.
- 1,6-anhydrous-N-Acetylmuramyl-tetrapeptide + H2O -> L-alanine-D-glutamate-meso-2,6-diaminoheptanedioate-D-alanine + 1,6-anhydrous-N-Acetylmuramate in the cytosol. Anhydrous-N-Acetylmuramyl-tetrapeptide amidase, encoded by WP_047193752.1.
- 1,6-anhydrous-N-Acetylmuramyl-tetrapeptide + H2O -> D-Alanine + 1,6-anhydrous-N-Acetylmuramyl-tripeptide in the cytosol. Anhydrous-N-Acetylmuramyl-tetrapeptide L,D-carboxypeptidase, encoded by WP_083438249.1.
- H2O + Two disacharide linked murein units, tetrapeptide corsslinked tetrapeptide (A2pm->D-ala) (middle of chain) -> Two linked disacharide tetrapeptide murein units (uncrosslinked, middle of chain) in the periplasm. Murein D,D-endopeptidase (murein4px4p) (periplasm), encoded by WP_053014005.1 or WP_083438653.1.
- Two linked disacharide tetrapeptide murein units (uncrosslinked, middle of chain) -> 2 N-Acetyl-D-glucosamine(anhydrous)N-Acetylmuramyl-tetrapeptide in the periplasm. Murein lytic transglycosylase (murein4p4p) (periplasm), encoded by WP_047193400.1 or WP_047194263.1 or WP_047194654.1 or WP_047196456.1 or WP_083438146.1 or WP_083438221.1 or WP_083438554.1 or WP_083438572.1.
- H2O + Two disacharide linked murein units, tripeptide crosslinked tripeptide (A2pm->A2pm) (middle of chain) -> Two linked disacharide tripeptide murein units (uncrosslinked, middle of chain) in the periplasm. Murein L,D-endopeptidase (murein3px3p) (periplasm), encoded by WP_047194341.1 or WP_047196340.1 or WP_047196486.1 or WP_047196637.1 or WP_083437966.1.
- Two linked disacharide tripeptide murein units (uncrosslinked, middle of chain) -> 2 N-Acetyl-D-glucosamine(anhydrous)N-Acetylmuramyl-tripeptide in the periplasm. Murein lytic transglycosylase (murein3p3p) (periplasm), encoded by WP_047193400.1 or WP_047194263.1 or WP_047194654.1 or WP_047196456.1 or WP_083438146.1 or WP_083438221.1 or WP_083438554.1 or WP_083438572.1.
- N-Acetyl-D-glucosamine(anhydrous)N-Acetylmuramyl-tripeptide + H2O -> L-alanine-D-glutamate-meso-2,6-diaminoheptanedioate + N-Acetyl-D-glucosamine(anhydrous)N-Acetylmuramic acid in the periplasm. N-Acetyl-D-glucosamine(anhydrous)N-Acetylmuramyl-tripeptide amidase (periplasm), encoded by WP_047195468.1.
- N-Acetyl-D-glucosamine(anhydrous)N-Acetylmuramyl-tripeptide [periplasm] + H+ [periplasm] -> N-Acetyl-D-glucosamine(anhydrous)N-Acetylmuramyl-tripeptide [cytosol] + H+ [cytosol]. GlcNAc-anhMurNAc tripeptide transport in via proton symport (periplasm), encoded by WP_047193034.1.
- H2O + Two disacharide linked murein units, pentapeptide corsslinked tripeptide (A2pm->A2pm) (middle of chain) -> Two linked disacharide pentapeptide and tripeptide murein units (uncrosslinked, middle of chain) in the periplasm. Murein L,D-endopeptidase (murein5px3p) (periplasm), encoded by WP_047194341.1 or WP_047196340.1 or WP_047196486.1 or WP_047196637.1 or WP_083437966.1.
- Two linked disacharide tetrapeptide and tripeptide murein units (uncrosslinked, middle of chain) -> N-Acetyl-D-glucosamine(anhydrous)N-Acetylmuramyl-tripeptide + N-Acetyl-D-glucosamine(anhydrous)N-Acetylmuramyl-tetrapeptide in the periplasm. Murein lytic transglycosylase (murein4p3p) (periplasm), encoded by WP_047193400.1 or WP_047194263.1 or WP_047194654.1 or WP_047196456.1 or WP_083438146.1 or WP_083438221.1 or WP_083438554.1 or WP_083438572.1.

Genes: WP_083438249.1, WP_047193752.1, WP_047195468.1, WP_047196346.1, WP_047193034.1, WP_047196638.1, WP_053014005.1, WP_083438653.1, WP_047194341.1, WP_047196340.1, WP_047196486.1, WP_047196637.1, WP_083437966.1, WP_047193400.1, WP_047194263.1, WP_047194654.1, WP_047196456.1, WP_083438146.1, WP_083438221.1, WP_083438554.1, WP_083438572.1, WP_047193770.1